blankName (saracardoso/Metabolic_Models): Exchange/demand reactions
Organism: Homo sapiens
1497 reactions.

1. Transport of Myo-Inositol 1-Phosphate, Proton Symport
   H+ [extracellular] + inositol-1-phosphate [extracellular] => H+ [cytosol] + inositol-1-phosphate [cytosol]
   Evidence: PMID 8145081 Closed in the default model.

Boundary reactions, extracellular, both ways: benzo[a]pyrene; naphthalene; aflatoxin B1; trichloroethene; bromobenzene; 7,12-dimethylbenz[a]anthracene; 4-(n-nitrosomethylamino)-1-(3-pyridyl)-1-butanone; 1-nitronaphthalene; 1,1-dichloroethylene; 1,2-dibromoethane; TAG-extraction; propanoate; butyrate; valeric acid; hexanoic acid; octanoic acid; nonanoic acid; decanoic acid; glucose; linoleate; linolenate; phytanic acid; histidine; isoleucine; leucine; lysine; methionine; phenylalanine; threonine; tryptophan; valine; H2O; O2; HDL; chylomicron remnant; VLDL remnant; CO2; alanine; asparagine; glutamine; tyrosine; cysteine; arginine; glycine; proline; serine; aspartate; glutamate; Pi; NH3; sulfate; urate; Fe2+; HCO3-; H+; choline; ethanolamine; glycerol; acetate; ornithine; sulfite; methylimidazoleacetic acid; 4-aminobutyrate; dopamine; noradrenaline; 5-hydroxy-L-tryptophan; adrenaline; Fe3+; D-aspartate; D-alanine; ethanol; 5-formyl-THF; lactose; H2S; 1-methylnicotinamide; thiamin-P; thiamin-PPP; heme; dihydroneopterin; biotin; heparan sulfate proteoglycan; keratan sulfate I; keratan sulfate II (core 2-linked); keratan sulfate II (core 4-linked); chondroitin sulfate A (GalNAc4S-GlcA) proteoglycan; chondroitin sulfate B - dermatan sulfate (IdoA2S-GalNAc4S) proteoglycan; chondroitin sulfate C (GalNAc6S-GlcA) proteoglycan; chondroitin sulfate D (GlcNAc6S-GlcA2S) proteoglycan; chondroitin sulfate E (GalNAc4,6diS-GlcA) proteoglycan; hyaluronate; de-Fuc form of PA6; n2m2nmasn; sialyl-Tn antigen; estradiol-17beta 3-glucuronide; sarcosine; acetoacetate; pyruvate; (R)-3-hydroxybutanoate; L-lactate; D-lactate; mannose; xylitol; fructose; galactose; nicotinate; riboflavin; pyridoxine; pantothenate; folate; retinol; nitrite; chloride; alpha-tocopherol; alpha-tocotrienol; gamma-tocopherol; gamma-tocotrienol; dITP; ascorbate; thiamin; hydrogen-cyanide; homoserine; leukotriene F4; oxalate; lipoic acid; glucosamine; 2-acetyl-1-alkyl-sn-glycero-3-phosphocholine; citrulline; D-xylose; glycophosphatidylinositol-(GPI)-anchored-protein-precursor; 13-cis-retinoyl-glucuronide; 24R,25-dihyoxyvitamin D2; 25-hydroxyvitamin D2; calcidiol; 2-hydroxybutyrate; 2-methylcitrate; 3,4-dihydroxyphenylethyleneglycol; L-dopa; cGMP; L-3-amino-isobutanoate; D-3-amino-isobutanoate; 4-hydroxy-debrisoquine; 4-hydroxyphenylacetate; isocaproic-aldehyde; 4-pyridoxate; 5-alpha-dihydrotestosterone; 5alpha-dihydrotestosterone-glucuronide; pentaglutamyl-folate(DHF); 5-hydroxy-omeprazole; 5-methyl-THF; heptaglutamyl-folate(DHF).

Boundary reactions, extracellular, both ways: L-arabitol; acetaldehyde; acetone; adenine; adenosine; ADP; ADP-ribose-2-phosphate; etiocholan-3alpha-ol-17-one 3-glucuronide; AKG; beta-alanine; aldosterone; AMP; androsterone; androsterone-glucuronide; antipyrine; 20alpha-hydroxy-4-pregnen-3-one; aquacob(III)alamin; L-arabinose; bilirubin-bisglucuronoside; bilirubin; cAMP; beta-carotene; (-)-trans-carveol; cys-gly; cholate; glycocholate; taurocholate; glycochenodeoxycholate; taurochenodeoxycholate; cholesterol; citrate; CO; creatine; cytosine; L-carnitine; cortisol; corticosterone; cytidine; deoxycytidine; debrisoquin; dehydroascorbic acid; dehydroepiandrosterone sulfate; dihydrofolate; deoxyinosine; edaravone; 2,6-dimethylheptanoyl-carnitine; dopamine-3-O-sulfate; deoxyuridine; aflatoxin B1-exo-8,9-epoxide; estradiol-17beta; 16-glucuronide-estriol; estrone 3-sulfate; formate; IV3Neu5Ac,III4Fuc-Lc4Cer; globoside; GD1beta; GDP; betaine; glycerate; GMP; GQ1b; GQ1balpha; guanosine; GSSG; GSH; GTP; H2O2; 4-hydroxy-17beta-estradiol; hypoxanthine; IMP; inositol; inosine; cystine; leukotriene B4; leukotriene C4; LTD4; leukotriene E4; limonene; maltose; methanol; L-metanephrine; methylglyoxal; NAD+; NADP+; nicotinamide; NO; norepinephrine sulfate; 9-O-acetylated-GD3; omeprazole; (1R,2S)-naphthalene 1,2-oxide; phenylacetylglutamine; progesterone; prostaglandin D2; prostaglandin E1; prostaglandin E2; prostaglandin F2alpha; pyridoxamine; pyridoxal; ribitol; retinoate; retinoyl-glucuronide; ribose; sphinganine-1-phosphate; sphingosine-1-phosphate; serotonin; succinate; sucrose; taurine; thiocyanate; THF; thymidine; thyroxine; triiodothyronine; testosterone; testosterone glucuronide; thiosulfate; thromboxane A2; UDP; UMP; uracil; urea; uridine; UTP; vitamin D2; vitamin D3; estriol; etiocholanolone; D-ornithine; D-arginine; creatinine; glucose-1,6-bisphosphate; glycodeoxycholate; L-iduronic acid; D-glucitol; G00022; G00032; orotate; pyridoxal-phosphate; xanthurenate; homovanillate; G00040; n5m2masn; coproporphyrin I; coproporphyrin III; gpi_sig; dgpi_prot heparan sulfate; dem2emgacpail_prot heparan sulfate; 3-deoxy-D-glycero-D-galacto-2-nonulosonic acid; mem2emgacpail_prot heparan sulfate; m3gacpail_prot heparan sulfate.

Boundary reactions, extracellular, both ways: spermine; glycogen; adrenic acid; eicosanoate; arachidonate; ATP; DPA; ceramide-1P pool; DHA; 1,2-diacylglycerol-LD-TAG pool; dihomo-gamma-linolenate; omega-3-arachidonic acid; elaidate; Leb Glycolipid; (S)-Glycerate; palmitate; palmitolate; cerotic acid; histamine; margaric acid; lignocerate; gamma-linolenate; 2-lysolecithin pool; nervonic acid; stearate; oleate; PC-LD pool; PG-CL pool; Phytanate; PS-LD pool; pentadecylic acid; retinyl-ester; stearidonic acid; TAG-VLDL pool; (6Z,9Z,12Z,15Z,18Z,21Z)-THA; (6Z,9Z,12Z,15Z,18Z)-TPA; EPA; myristic acid; cis-vaccenic acid; CTP; DHAP; FAD; formaldehyde; glucose-1-phosphate; 3-ketolactose; uroporphyrinogen I; coproporphyrinogen I; GM2; GM1; PRPP; UDP-glucose; CDP; apoA1; chitobiose; Chenodeoxycholate; taurolithocholate; glycolithocholate; tauroursodeoxycholate; glycoursodeoxycholate; sulfochenodeoxycholate; lithocholate; ursodeoxycholate; sulfoglycolithocholate; sulfotaurolithocholate; prostaglandin A1; prostaglandin A2; prostaglandin B2; prostaglandin E3; prostaglandin F1alpha; hypothiocyanite; Cyanosulfurous Acid Anion; Cyanate; hypochlorite; nitryl-chloride; gamma-CEHC-glucuronide; gamma-carboxyethyl-hydroxychroman; ceramide pool; alloxan; hepoxilin A3; 3-Hydroxy Butyryl Carnitine; 3-Hydroxydodecanoylcarnitine; 3-Hydroxydecanoylcarnitine; 3-Hydroxyhexadecenoylcarnitine; 3-Hydroxyhexadecanoylcarnitine; 3-Hydroxy-Isovaleryl Carnitine; 3-Hydroxyoctadecadienoylcarnitine; 3-Hydroxyoctadecanoyl Carnitine; 3-Hydroxy-Tetradecanoyl Carnitine; 3-Hydroxy Tetradecenoyl-7-Carnitine; 3-Hydroxy Trans7,10-Hexadecadienoyl Carnitine; 3-Hydroxy Trans5,8Tetradecadienoyl Carnitine; Decanoyl Carnitine; Sebacoyl Carnitine; Dodecanedioyl Carnitine; Hexadecanedioic Acid Mono-L-Carnitine Ester; O-butanoylcarnitine; Tiglyl Carnitine; Glutaryl Carnitine; Hexanoyl Carnitine; Adipoyl Carnitine; L-octanoylcarnitine; Suberyl Carnitine; cis-erucic acid; behenic acid; Docosanedioicacid; Isovaleryl Carnitine; trans-4-hydroxy-L-proline; carnosine; 3alpha,12alpha-dihydroxy-5beta-cholanate; Glycylsarcosine; taurodeoxycholate; cysteamine; FMN; pantetheine; ubiquinone; ubiquinol; 4-hydroxyphenylpyruvate; 3-methyl-2-oxobutyrate; 2-oxo-3-methylvalerate; 4-methyl-2-oxopentanoate; 5-oxoproline; SAH; anthranilate; 2-phospho-D-glycerate; 5-hydroxyindoleacetate; phosphocholine; L-cystathionine; dCMP; dimethylglycine; ethanolamine-phosphate; sn-glycerol-3-PC; glyceraldehyde; guanidinoacetate; homocysteine; isocitrate; 4-hydroxy-2-quinolinecarboxylic acid; L-2-aminoadipate; kynurenine; PEP; quinolinate; xanthosine; 3-phospho-D-glycerate; 3-hydroxyanthranilate; UDP-glucuronate; 3-hydroxy-L-kynurenine; orotidine-5-phosphate; sn-glycerol-3-phosphate; argininosuccinate; O-acetylcarnitine; O-propanoylcarnitine.

Boundary reactions, extracellular, both ways: (6Z,9Z)-octadecadienoylcarnitine; octadecenoylcarnitine(5); stearoylcarnitine; L-palmitoylcarnitine; 8,9-EET; 12(S)-HPETE; 15(S)-HPETE; 15-Keto-Prostaglandin F2A; 4-hydroxyphenyllactate; 3-hydroxyisobutyrate; hydracrylate; 3-(3-Hydroxy-Phenyl)Propionate Hydroxy Derivative Glucuronide; 3-Methylhistidine; 3-ureidoisobutyrate; 4-acetamidobutanoate; gamma-butyrobetaine; 5,6-Dihydrouracil; 5(S)-HPETE; provitamin D3; Acetyl-Glycine; N-acetylornithine; Adipic Acid; SAM; (S)-2-aminobutanoate; 13(S)-HPODE; 5(S)-HETE; prostaglandin J2; lipoxin A4; anandamide; 5,6-EET; 11,12-EET; 14,15-EET; 9(10)-EpOME; 12(13)-EpOME; 6-oxo-prostaglandin F1alpha; beta-hydroxy-beta-methylbutyrate; 3-O-methyldopa; 6-trans-LTB4; 15(S)-HETrE; 15-deoxy-PGD2; androsterone sulfate; 15(S)-HEPE; leukotriene B5; 14,15-DiHETE; cortisone; Dodecanedioic Acid; (9E)-octadecenoylcarnitine; methylmalonate; Hexadecanediocacid; homogentisate; Homocitrulline; hexanoyl-CoA; linoleic-carnitine; L-pipecolate; (R)-mevalonate; L-hydroxylysine; Sebacicacid; Suberic Acid; N6,N6,N6-trimethyl-L-lysine; tetradecenoylcarnitine(5); thromboxane B2; urocanate; 10-HETE; 3-(3-Hydroxy-Phenyl)Propionate; 3-methoxytyramine; 5-aminolevulinate; D-Arabitol; allantoin; cis-gondoic acid; lauric acid; glycolate; phenylacetate; 3-phosphoserine; (9E)-tetradecenoic acid; hippurate; benzoate; normetanephrine; 16alpha-hydroxyestrone; retinal; maltotetraose; L-Prolinylglycine; dihydrobiopterin; tetrahydrobiopterin; Alanyl-Arginyl-Glycine; Alanyl-Glycyl-Lysine; Aspartyl-Methionyl-Aspartate; Cystyl-Leucyl-Threonine; Glycyl-Histidyl-Asparagine; Glycyl-Lysyl-Cysteine; Glycyl-Lysyl-Phenylalanine; Glycyl-Valyl-Histidine; Isolecyl-Glycyl-Arginine; Methionyl-Methionyl-Isoleucine; Phenylalanyl-Leucyl-Aspartate; Prolyl-Histidyl-Tyrosine; Seryl-Glycyl-Glutamate; Tryptophanyl-Glycyl-Aspartate; SM pool; L-Homocystine; F1alpha; N-acetylgalactosamine; N-acetylneuraminate; creatine-phosphate; azelaic acid; 3alpha,7alpha-dihydroxy-5beta-cholestanate; 3alpha,7alpha,12alpha-trihydroxy-5beta-cholestanate; 7alpha-hydroxycholest-4-en-3-one; 7-Ketolithocholate; 2-oxobutyrate; D-gluconic acid; fumarate; Glycylproline; malate; PPi; indoleacetate; NH4+; galactitol; glucuronate; putrescine; spermidine; xanthine; 4-hydroxybenzoate; 3,4-dihydroxyphenylacetate; phenylpyruvate; tyramine; 2-hydroxyphenylacetate; lanosterol; vanillylmandelate; glyoxalate; isovalerylglycine; Succinylacetone; 2-Hydroxy-Isovalerate; 2-Methyl-3-Hydroxy-Valerate; 3-Hydroxy-3-Methyl-Glutarate; 3-Hydroxy-Glutarate; 4-Hydroxy-Butyrate; N-acetyl-L-cysteine; 4-coumarate; 15(R)-HEPE; ecgonine-methyl ester; 12-hydroxy-arachidonate; 18-hydroxy-arachidonate; squalene; 5-guanidino-2-oxopentanoate; 4-androstene-3,17-dione; dehydroepiandrosterone; 5alpha-androstane-3,17-dione; 5alpha-androstane-3alpha,17beta-diol; estrone; 2-hydroxyestrone.

Boundary reactions, extracellular, both ways: 2-methoxyestradiol-17beta; 21-hydroxyallopregnanolone; 11-deoxycortisol; 11-deoxycorticosterone; pregnenolone; allopregnanolone; 17alpha-hydroxyprogesterone; 17alpha-hydroxypregnenolone; 5alpha-pregnane-3,20-dione; pregnenolone sulfate; 17alpha-hydroxypregnenolone sulfate; 24-hydroxycholesterol; 26-hydroxycholesterol; 25-hydroxycholesterol; desmosterol; cholesterol-sulfate; 3-iodo-L-tyrosine; 3,5-diiodo-L-tyrosine; 13-cis-retinoate; 9-cis-retinoate; 2,5-dihydroxybenzoate; 3,4-dihydroxymandelate; formyl-N-acetyl-5-methoxykynurenamine; peroxynitrite; (18R)-HEPE; 5(S)-HEPE; 5,15-DiHETE; 15-deoxy-prostaglandin J2; 11-dehydro-thromboxane B2; 4-hydroxy-2-nonenal; homocysteine-thiolactone; gamma-glutamyl-cysteine; N8-acetylspermidine; 5-methoxytryptophol; melatonin; 6-hydroxymelatonin; picolinic acid; salsolinol; uroporphyrin I; N-methylhistamine; porphobilinogen; 1,3-diaminopropane; methylamine; propane-1,2-diol; L-xylulose; D-xylulose; malonic-dialdehyde; sphingosine; hexadecenoylcarnitine(9); imidazole-4-acetate; 5-hydroxytryptophol; 5,10-methylene-THF; protoporphyrin; aminoacetone; quinonoid dihydrobiopterin; sphinganine; selenomethionine; N1-acetylspermidine; calcitriol; pristanic acid; 12,13-hydroxyoctadec-9(z)-enoate; 9,10-hydroxyoctadec-12(Z)-enoate; fructose-1,6-bisphosphate; cocaine; 5-amino-2-oxopentanoic acid; apoC1; apoE; Dopamine 4-O-Sulphate; Dopamine-4-O-Glucuronide; Dopamine-3-O-Glucuronide; 5-S-glutathionyl-dopamine; GD3; glucosylceramide pool; GM3; 3,4-Dihydroxyphenylethanol; PI pool; 12(S)-HHT; 5-S-glutathionyl-L-dopa; Galactosyl Glucosyl Ceramide; GA1; NADH; Ursodeoxycholic acid 3-sulfate; 3'-S-hydroxy-pravastatin; 3'-S-hydroxy-pravastatin-tetranor; allopurinol; desacyl dehydro-pravastatin; oxypurinol; pravastatin; 2-arachidonoylglycerol; TAG-chylomicron pool; (10Z)-heptadecenoic acid; (11Z,14Z,17Z)-eicosatrienoic acid; (13Z)-eicosenoic acid; (13Z,16Z)-docosadienoic acid; 10,13,16-docosatriynoic acid; 12,15,18,21-tetracosatetraenoic acid; 13,16,19-docosatrienoic acid; 8,11-eicosadienoic acid; 9-eicosenoic acid; cis-cetoleic acid; henicosanoic acid; mead acid; physeteric acid; tricosanoic acid; retinyl palmitate; biomass; chenodiol; LacCer pool; steroids; xenobiotics; arachidonate derivatives; 1,2-diacylglycerol-LD-PC pool.

Boundary reactions, extracellular, closed by default: chylomicron; SMCFA-blood-pool; heptylic acid; undecylic acid; NEFA blood pool in; VLDL; LDL; HDL remnant; LDL remnant; NEFA blood pool out; phospholipids extracellular pool; PNP; biocytin; keratan sulfate I, degradation product 1; hyaluronan biosynthesis, precursor 1; PA6; disialyl-T antigen; LPL; ADP-ribose; iodide; ITP; chitin-component; selenate; 1-organyl-2-lyso-sn-glycero-3-phosphocholine; 10-formyl-THF; 10-formyl-THF-glu(5); 10-formyl-THF-glu(6); 10-formyl-THF-glu(7); fatty acid pool; (24R)-24,25-dihydroxycalciol; 4-nitrocatechol; 4-hydroxy-tolbutamide; 4-nitrophenyl-sulfate; 5alpha-dihydrotestosterone-sulfate; pentaglutamyl-folate(THF); hexaglutamyl-folate(DHF); 6beta-hydroxytestosterone; hexaglutamyl-folate(THF); heptaglutamyl-folate(THF); type III A glycolipid; type IIIAb; N-acetylglucosamine; acetylcholine; sialyl(1,3)-sialyl(2,6)-galactosylgloboside; sialyl(2,3)-sialyl(2,6)-galactosylgloboside; 3,8-LD1; disialylgalactosylgloboside; VI3NeuAc-nLc6Cer; 1-alkyl-2-lysoglycerol-3-phosphocholine; alpha-pinene-oxide; (+)-alpha-pinene; bilirubin-monoglucuronoside; CMP; coumarin; deoxyadenosine; deoxyguanosine; digalactosylceramidesulfate; deoxyribose; ebastine; hydroxylated-ebastine; estrone-glucuronide; III3Fuc-nLc6Cer; glycolipid; fucacgalfucgalacglcgalgluside heparan sulfate; IV3NeuAc,III3Fuc-nLc4Cer; fucfuc132galacglcgal14acglcgalgluside heparan sulfate; fucfucfucgalacglc13galacglcgal14acglcgalgluside heparan sulfate; fucfucfucgalacglcgal14acglcgalgluside heparan sulfate; lacto-N-fucopentaosyl-III-ceramide; fucgalfucgalacglcgalgluside heparan sulfate; fucosyl-galactosylgloboside; 6-deoxy-L-galactose; gal-glcnac-gal-globoside; galfuc12gal14acglcgalgluside heparan sulfate; galfucgalacglcgal14acglcgalgluside heparan sulfate; galgalfucfucgalacglcgalacglcgal14acglcgalgluside heparan sulfate; galgalgalthcrm heparan sulfate; (5-L-glutamyl)-L-amino acid; GD1c; GP1c; GP1calpha; GT1a; guanine; umbelliferone; 6-hydroxypaclitaxel; IDP; leukotriene A4; maltotriose; 3-mercaptolactate-cysteine-disulfide; nifedipine; hydroxy-nifedipine; O2-; 9-O-acetylated-GT3; hydroxide; [protein]-L-lysine; perillyl alcohol; (S)-3-sulfolactate; sphingosylphosphorylcholine; starch structure 1; starch structure 2; D-tagatose; paclitaxel; thymine; tolbutamide; trehalose; 3,5,3-triiodothyronine-4-sulfate; testosterone sulfate; tyramine-O-sulfate; 12-hydroxydodecanoic acid; 14-hydroxytetradecanoic acid; 16-hydroxyhexadecanoic acid; 19-hydroxytestosterone; galactosylglycerol; maltodecaose; phenylacetylglycine; XTP; itaconate; ADP-glucose; ADP-mannose; D-ribulose; hyodeoxycholate; 4-nitrophenyl-phosphate; 5-L-gamma-glutamyl; agmatine; G00086; N-acetyl-D-mannosamine; spermine dialdehyde; G00079; G00082; G00083; V3(NeuAc)2-Gb5Cer; glcnac-alpha-1,4-core 2; eumelanin; core 5; core 7; core 8; 4-hydroxyretinoic acid; dolichol; albumin; Fatty Acid 9-Cis-Retinol; (4Z,7Z,10Z,13Z,16Z)-DPA; Ley Glycolipid; glycogenin G4G7; Glycogen, Structure 4 (Glycogenin-1,6-{2[1,4-Glc], [1,4-Glc]}); Glycogen, Structure 5 (Glycogenin-2[1,4-Glc]); (6Z,9Z)-octadecadienoic acid; 1-acylglycerol-3P pool; PE-LD pool; (9Z,12Z,15Z,18Z,21Z)-TPA; (9Z,12Z,15Z,18Z)-TTA.

Boundary reactions, extracellular, closed by default: cholesterol-ester pool; cholest-5-ene-3beta,7alpha,24(S)-triol; cholest-5-ene-3beta,7alpha,25-triol; cholest-5-ene-3beta,7alpha,27-triol; 4-aminobutanal; 6-[(1S,2R)-1,2-dihydroxy-3-triphosphooxypropyl]-7,8-dihydropterin; dGMP; dGTP; glycerone; dTMP; dTTP; isomaltose; 3-keto-beta-D-galactose; lactose-6-phosphate; gamma-glutamyl-beta-cyanoalanine; gamma-glutamyl-3-aminopropiononitrile; prostaglandin H2; prostaglandin I2; dTDP; L-3-cyanoalanine; antichymotrypsin; antitrypsin; fibrinogen; haptoglobin; plasminogen; prothrombin; MAM00186s; reverse triiodthyronine; prostaglandin B1; prostaglandin C1; prostaglandin C2; prostaglandin G2; malonyl-CoA; eicosanoyl-CoA; CoA; 3-oxodocosanoyl-CoA; spermine monoaldehyde; spermidine monoaldehyde 2; spermidine dialdehyde; spermidine monoaldehyde 1; maltopentaose; beta-casomorphin; beta-casomorphin (1-6); neocasomorphin; neocasomorphin (1-5); apelin-13; apelin-(1-12); maltoheptaose; maltononaose; 2,3-cyclic-UMP; 3-UMP; kinetensin; kinetensin 1-7; kinetensin 1-8; neuromedin N; neuromedin N(1-4); kinetensin 1-3; kinetensin 4-8; N-acetyl-seryl-aspartyl-lysyl-proline; N-acetyl-seryl-aspartate; lysyl-proline; UDP-galactose; D-galactosyl-N-acylsphingosine; alpha-CEHC-glucuronide; 3-carboxy-alpha-chromanol; Malonyl Carnitine; Succinyl Carnitine; Lauroyl Carnitine; Tetradecadienoyl Carnitine; D-alanyl-D-alanine; Beta-Glucans; Beta Glucan-Glycocholate Complex; Beta Glucan-Taurocholic Acid Complex; Beta Glucan-Taurodeoxycholic Acid Complex; Glycyl-Glycine; Gums; Guar Gum-Deoxyxholic Acid Complex; Guar Gum-Glycocholate Complex; Guar Gum-Taurocholic Acid Complex; Leucyl-Glycine; Leucylleucine; Pectin; Pectin-Deoxycholic Acid Complex; Pectin-Glycocholate Complex; Pectin-Taurocholic Acid Complex; Psyllium; Psillium-Glycocholic Acid Complex; Psyllium-Taurocholic Acid Complex; Psyllium-Taurodeoxycholic Acid Complex; S-Sulfo-L-Cysteine; dephospho-CoA; hypotaurine; phosphopantetheine; 5-methylthioadenosine; AICAR; N-carbamoyl-L-aspartate; 3-ureidopropionate; xanthosine-5-phosphate; nicotinate ribonucleotide; palmitoleoyl-carnitine; 3-Methyl-Thio-Propionate; 21-hydroxypregnenolone; 2-oxoadipate; dihydrothymine; Acetyl-L-Lysine; Acetyl-Threonine; 2-Hydroxyadipic Acid; 19-Hydroxyandrost-4-Ene-3,17-Dione; biliverdin; N-acetylmethionine; lipoxin B4; N-acetyl-L-alanine; N-acetyl-L-asparagine; 5,12,20-TriHETE; N-formimino-L-glutamate; homocarnosine; 20-COOH-LTB4; 20-OH-LTB4; inositol-1-phosphate; N-acetyl-L-aspartate; N-(omega)-hydroxyarginine; saccharopine; Cia-5,8, Tetradecadienoic Acid; threonate; 1-Vaccenoyl-Cholesterol, Cholesterol-Ester (18:1, Delta 11); 1-Linoleoyl-Cholesterol, Cholesterol-Ester (18:2, Delta 9, 12); 1-Gamma-Linolenoyl-Cholesterol, Cholesterol-Ester (18:3, Delta 6, 9, 12); Cholesteryl Arachidonate, Cholesterol-Ester (20:4, Delta 5,8,11,14); 1-Timnodnoyl-Cholesterol, Cholesterol-Ester (20:5, Delta 5,8,11,14,17); Cholesteryl Docosahexanoate, Cholesterol-Ester (22:6, Delta 4,7,10,13,16,19); Acetyl Isoleucine (Chemspider Id: 9964364); N-Acetylleucine; Acetylhomoserine; Phenylacetylglycine_phacgly; N-acetyl-L-glutamate; Glycerol 2-Phosphate; L-cysteate; OAA; Phenyllactate; P-Cresol; P-Cresol Sulfate; Alanyl-Arginyl-Cysteine; Alanyl-Asparaginyl-Leucine; Alanyl-Histidyl-Alanine; Alanyl-Lysine-Threonine; Arginyl-Alanyl-Alanine; Arginyl-Alanine-Phenylalanine; Arginyl-Alanyl-Threonine; Arginyl-Arginine; Arginyl-Arginyl-Lysine.

Boundary reactions, extracellular, closed by default: Arginyl-Arginyl-Metheonine; Arginyl-Cystinyl-Glycine; Arginyl-Cystinyl-Serine; Arginyl-Glutamyl-Glutamate; Arginyl-Glutamyl-Proline; Arginyl-Glycyl-Glycine; Arginyl-Histidyl-Threonine; Arginyl-Leucyl-Phenylalanine; Arginyl-Lysyl-Aspartate; Arginyl-Phenylalanine-Arginine; Arginyl-Prolyl-Methionine; Arginyl-Prolyl-Threonine; Arginyl-Seryl-Serine; Argtyrval; Arginyl-Valyl-Cysteine; Arginyl-Valyl-Tryptophan; Asparaginyl-Asparaginyl-Arginine; Asparaginyl-Cysteinyl-Cysteine; Asparaginyl-Methionyl-Proline; Asparaginyl-Phenylalanyl-Aspartate; Asparaginyl-Phenylalanyl-Cysteine; Asparaginyl-Tyrosyl-Glycine; Asparaginyl-Tyrosyl-Phenylalanine; Asparaginyl-Tyrosyl-Threonine; Asparaginyl-Alanyl-Arginine; Aspartyl-Asparaginyl-Glutamate; Aspartyl-Glutamate; Aspartyl-Glutamyl-Proline; Aspartyl-Glutamyl-Tryptophan; Aspartyl-Histidyl-Cysteine; Aspartyl-Histidyl-Proline; Aspartyl-Lysyl-Glutamate; Aspartyl-Lysyl-Histidine; Aspartyl-Prolyl-Lysine; Aspartyl-Valyl-Asparagine; Cystyl-Asparaginyl-Methionine; Cystyl-Aspartyl-Phenylalanine; Cystyl-Cysteine; Cystyl-Glutaminyl-Methionine; Cystyl-Glutamyl-Histidine; Cystyl-Glutamyl-Tryptophan; Cystyl-Seryl-Methionine; Cystyl-Tyrosyl-Asparagine; Glutaminyl-Asparaginyl-Glutamine; Glutaminyl-Histidyl-Histidine; Glutaminyl-Histidyl-Lysine; Glutaminyl-Lysyl-Lysine; Glutaminyl-Lysyl-Tryptophan; Glutaminyl-Prolyl-Glutamate; Glutaminyl-Tryptophanyl-Glutamate; Glutaminyl-Tyrosyl-Leucine; Glutaminyl-Arginyl-Leucine; Glutaminyl-Asparaginyl-Leucine; Glutamyl-Glutamate; Glutamyl-Isoleucyl-Lysine; Glutamyl-Leucine; Glutamyl-Methionine; Glutamyl-Methioninyl-Histidine; Glutamyl-Threonine; Glutamyl-Threonyl-Lysine; Glutamyl-Tryptophanyl-Alanine; Glycyl-Histidyl-Lysine; Glycyl-Tyrosyl-Lysine; Histidyl-Arginyl-Cysteine; Histidyl-Arginyl-Serine; Histidyl-Aspartate; Histidyl-Cystyl-Cysteine; Histidyl-Glutaminyl-Alanine; Histidyl-Glutamate; Histidyl-Glutamyl-Glutamine; Histidyl-Lysyl-Lysine; Histidyl-Histidyl-Lysine; Histidyl-Lysyl-Alanine; Histidyl-Lysyl-Glutamate; Histidyl-Lysyl-Isoleucine; Histidyl-Lysyl-Threonine; Histidyl-Lysyl-Valine; Histidyl-Methionine; Histidyl-Methionyl-Glutamine; Histidyl-Phenylalanyl-Arginine; Histidyl-Prolyl-Lysine; Histidyl-Tryptophanyl-Histidine; Isoleucyl-Arginyl-Isoleucine; Isoleucyl-Asparaginyl-Histidine; Isolecyl-Aspartate; Isolecyl-Glutaminyl-Glutamate; Isolecyl-Prolyl-Lysine; Isolecyl-Seryl-Arginine; Isolecyl-Tryptophanyl-Tyrosine; Leucyl-Alanyl-Arginine; Leucyl-Asparaginyl-Aspartate; Leucyl-Aspartyl-Lysine; Leucyl-Leucyl-Tryptophan; Leucyl-Proline; Leucyl-Prolyl-Arginine; Leucyl-Seryl-Tryptophan; Leucyl-Tryptophan; Leucyl-Tryptophanyl-Arginine; Leucyl-Tyrosyl-Tyrosine; Leucyl-Valine; Lysyl-Arginyl-Leucine; Lysyl-Cysteinyl-Histidine; Lysyl-Glutaminyl-Phenylalanine; Lysyl-Glutamyl-Glutamate; Lysyl-Lysyl-Lysine; Lysyl-Phenylalanyl-Isoleucine; Lysyl-Tryptophanyl-Arginine; Lysyl-Tyrosyl-Isoleucine; Lysyl-Valyl-Phenylalanine; Lysyl-Valyl-Tryptophan; Methionyl-Arginyl-Leucine; Methionyl-Asparaginyl-Tyrosine; Methionyl-Glutaminyl-Tyrosine; Methionyl-Glycyl-Arginine; Methionyl-Histidyl-Lysine; Methionyl-Phenylalanyl-Arginine; Methionyl-Tryptophanyl-Phenylalanine; Phenylalanyl-Asparaginyl-Methionine; Phenylalanyl-Aspartate; Phenylalanyl-Glutaminyl-Phenylalanine; Phenylalanyl-Leucine; Phenylalanyl-Leucyl-Histidine; Phenylalanyl-Lysyl-Alanine; Phenylalanyl-Lysyl-Proline; Phenylalanyl-Phenylalanine; Phenylalanyl-Phenylalaninyl-Asparagine; Phenylalanyl-Phenylalaninyl-Threonine; Phenylalanyl-Prolyl-Arginine; Phenylalanyl-Seryl-Tryptophan; Phenylalanyl-Threonyl-Lysine; Phenylalanyl-Tryptophanyl-Leucine; Phenylalanyl-Tyrosine; Phenylalanyl-Tyrosinyl-Glutamine; Phenylalanyl-Tyrosinyl-Lysine; Prolyl-Arginyl-Aspartate; Prolyl-Arginyl-Cysteine; Prolyl-Asparaginyl-Cysteine; Prolyl-Cysteine; Prolyl-Glutaminyl-Proline; Prolyl-Glutamatsyl-Lysine; Prolyl-Histidine; Prolyl-Leucyl-Arginine; Prolyl-Lysyl-Proline; Prolyl-Phenylalanine; Prolyl-Prolyl-Arginine; Prolyl-Prolyl-Proline; Prolyl-Tryptophanyl-Lysine; Prolyl-Tryptophanyl-Threonine; Prolyl-Valyl-Glutamine; Seryl-Arginyl-Alanine.

Boundary reactions, extracellular, closed by default: Seryl-Arginyl-Tryptophan; Seryl-Cysteinyl-Arginine; Seryl-Lysyl-Histidine; Seryl-Phenylalanyl-Lysine; Seryl-Tryptophanyl-Histidine; Threonyl-Arginyl-Tyrosine; Threonyl-Asparaginyl-Tyrosine; Threonyl-Glutaminyl-Glutamate; Threonyl-Glutaminyl-Tyrosine; Threonyl-Histidinyl-Histidine; Threonyl-Isoleucyl-Arginine; Threonyl-Methionyl-Arginine; Threonyl-Phenylalanyl-Arginine; Threonyl-Seryl-Arginine; Threonyl-Threonyl-Arginine; Threonyl-Tyrosyl-Methionine; Tryptophanyl-Alanyl-Proline; Tryptophanyl-Arginyl-Alanine; Tryptophanyl-Aspartyl-Aspartate; Tryptophanyl-Glutaminyl-Glutamine; Tryptophanyl-Glutamyl-Glycine; Tryptophanyl-Glutamyl-Leucine; Tryptophanyl-Glutamyl-Proline; Tryptophanyl-Glutamyl-Tyrosine; Tryptophanyl-Glycyl-Leucine; Tryptophanyl-Glycyl-Phenylalanine; Tryptophanyl-Glycyl-Valine; Tryptophanyl-Histidyl-Methionine; Tryptophanyl-Isoleucyl-Lysine; Tryptophanyl-Isoleucyl-Tryptophan; Tryptophanyl-Leucyl-Valine; Tryptophanyl-Lysine; Tryptophanyl-Methionyl-Arginine; Tryptophanyl-Methionyl-Valine; Tryptophanyl-Phenylalanine; Tryptophanyl-Prolyl-Glycine; Tryptophanyl-Prolyl-Leucine; Tryptophanyl-Prolyl-Valine; Tryptophanyl-Seryl-Tyrosine; Tryptophanyl-Threonyl-Glutamate; Tryptophanyl-Threonyl-Isoleucine; Tryptophanyl-Threonyl-Tyrosine; Tryptophanyl-Tyrosyl-Glutamine; Tryptophanyl-Tyrosyl-Tyrosine; Tryptophanyl-Valyl-Aspartate; Tyrosyl-Alanine; Tyrosyl-Alaninyl-Phenylalanine; Tyrosyl-Arginyl-Glutamate; Tyrosyl-Arginyl-Serine; Tyrosyl-Aspartyl-Arginine; Tyrosyl-Cysteinyl-Glycine; Tyrosyl-Cysteinyl-Threonine; Tyrosyl-Glutamate; Tyrosyl-Leucyl-Arginine; Tyrosyl-Phenylalanyl-Tyrosine; Tyrosyl-Threonine; Tyrosyl-Tryptophanyl-Phenylalanine; Tyrosyl-Tyrosine; Tyrosyl-Valyl-Methionine; Valyl-Arginyl-Glycine; Valyl-Histidyl-Asparagine; Valyl-Leucyl-Phenylalanine; Valyl-Lysyl-Tyrosine; Valyl-Phenylalanyl-Arginine; Valyl-Prolyl-Tryptophan; Valyl-Seryl-Arginine; Valyl-Tryptophanyl-Phenylalanine; Valyl-Tryptophanyl-Valine; Valyl-Valine; Hexanoate (N-C6:0); core 4; glcnac-alpha-1,4-core 1; de-Fuc form of PA6 (wo peptide linkage); cis-aconitate; O-methylhippurate; glycogenin G4G4; 5beta-cholestane-3alpha,7alpha,26-triol; 7alpha,12alpha-dihydroxycholest-4-en-3-one; Glycylleucine; Glycyl-Phenylalanine; D-glucarate; maltohexaose; 2-methylbutyrylglycine; 3-methylcrotonoylglycine; N-Acetyl-Tyrosine; Vanil-Lactate; N-Acetylvanilalanine; 2-Hydroxy-3-Methyl-Valerate; 2-Methyl-3-Hydroxy-Butyrate; 3-Methyl-Glutaconate; 3-Methyl-Glutarate; Propionyl-Glycine; Mevalonate-Lactone; Tiglyl Glycine; Glutaconate; 3-Hydroxyisovaleric Acid; 3-Hydroxy-Adipate; 3-Hydroxy-Sebacic Acid; 3-Hydoxy-Suberic Acid; 5-Hydroxyhexanoic Acid; 7-Hydroxy-Octanoate; Ethylmalonic Acid; Hexanoyl-Glycine; Methyl-Succinate; Suberyl-Glycine; 7Z,10Z-Hexadecadienoic Acid; (Z,Z,Z)-7,10,13-Hexadecatrienoic Acid; Trans-Delta-2-Heptadecanoic Acid; Trans,Cis,Cis-2,11,14-Eicosatrienoic Acid; 5,8,11,14,17-Eicosapentenoic Acid; isobutyrylglycine; succinate semialdehyde; 16alpha-hydroxydehydroepiandrosterone; 2-hydroxyestradiol-17beta; 2-methoxyestrone; cholesterol-ester-palm; tryptamine; N-methylsalsolinol; S-adenosylmethioninamine; apoB100; apoC2; apoC3; 4-S-Glutathionyl-5,6-Dihydroxyindoline; 5-S-Cysteinyldopamine; 6,7-dihydroxy-1,2,3,4-tetrahydroisoquinoline; 1,2-dehydrosalsolinol; CMP-N-acetylneuraminate; GD2; GD1a; 5-S-Cysteinylglycine Dopa; 5-S-cysteinyldopa; Ganglioside Gm1; GM1b; GD1b; GT1b; 3-Dehydrochenodeoxychollyc acid; 7oxo-3alpha-hydroxy-5beta-cholan-24-oic acid; 3-Dehydrocholic acid; 3oxo-7alpha,12alpha-Dihydroxy-5beta-cholan-24-oic acid; 3-dehydro-Deoxycholate; 3-dehydro-Lithocholate; Cholic acid-24glucuronide, CA-24G; Cholic acid 3-sulfate; Chenodeoxycholic acid-24glucuronide, CDCA-24G; Chenodeoxycholic acid-3glucuronide, CDCA-3G; Deoxycholic acid-24glucuronide, CDA-24G; Deoxycholic acid-3glucuronide, CDA-3G; Deoxycholic acid 3-sulfate; Glycocholic acid 3-sulfate; Glycochenodeoxycholic acid 3-sulfate; Glycodeoxycholic acid 3-sulfate; Glycoursodeoxycholic acid 3-sulfate.

Boundary reactions, extracellular, closed by default: Hyocholic acid-24glucuronide, HCA-24G; Hyocholic acid-6glucuronide, HCA-6G; Hyodeoxycholic acid-24glucuronide, HDCA-24G; Hyodeoxycholic acid-6glucuronide, HDCA-6G; Hyocholic acid; gamma-Muricholate; Lithocholic acid-24glucuronide, CDCA-24G; Lithocholic acid-3glucuronide, CDCA-3G; Lithocholic acid 3-sulfate; Taurocholic acid 3-sulfate; Taurochenodeoxycholic acid 3-sulfate; Taurodeoxycholic acid 3-sulfate; Taurohyocholic acid; N-(3alpha,6alpha,7alpha-Trihydroxy-5beta-cholan-24-oyl)taurine; Tauroursodeoxycholic acid 3-sulfate; 12-HT or M-VI, 12-hydroxy tacrolimus; 13,31-O-Didesmethyl-tacrolimus; 13-O-desmethyl tacrolimus, 13-DMT or M-I; 1,4-Dihydroxy-midazolam; 13,15-O-didesmethyl tacrolimus; 15,31-O-Didesmethyl-tacrolimus; 15-DMT or M-III, 15-O-desmethyl tacrolimus; 1-hydroxy S-ibuprofen; 1-hydroxy S-ibuprofen-glucuronide; 1'-OH-midazolam-glucuronide; 1'-OH-midazolam; 2-hydroxy-atorvastatin-acid / ortho-hydroxy-atorvastatin acid; 2-hydroxy-atorvastatin-acyl-glucuronide; 2-hydroxy-atorvastatin-lactone / ortho-hydroxy-atorvastatin lactone; 2-hydroxy-atorvastatin-lactone-glucuronide; 2-hydroxy-R-ibuprofen; 2-hydroxy-S-ibuprofen; 2-hydroxy S-ibuprofen-glucuronide; 31-DMT or M-II, 31-O-desmethyl tacrolimus; 3'-alpha,5'beta-dihydroxy-pravastatin / 3'-alpha5'beta6'beta-trihydroxy pravastatin; 3',5'-dihydrodiol-simvastatin-lactone form; 3-hydroxy R-ibuprofen; 3-hydroxy S-ibuprofen; 3-hydroxy S-ibuprofen-glucuronide; 3''-hydroxy-lovastatin acid form; 3'-hydroxy-simvastatin-acid form; 3-alpha-iso-pravastatin; 3-hydroxy-acetaminophen; 4-beta-OH-gliclazide; 4-hydroxy-atorvastatin-acid / para-hydroxy-atorvastatin acid; 4-hydroxy-atorvastatin-lactone / para-hydroxy-atorvastatin lactone; 4-OH-midazolam-glucuronide; 4-OH-midazolam; 3-keto-5,6,-dihydroxy-pravastatin; 5,6-epoxy-3-alpha-iso-pravastatin; 5-hydroxy-fluvastatin; 5-hydroxy-fluvastatin-glucuronide; 6-alpha-OH-gliclazide; 6-beta-OH-gliclazide; 6-beta-OH-gliclazide-glucuronide; 6'-beta-carboxy-simvastatin-acid form; 6-epipravastatin; 6'-beta-hydroxy-lovastatin lactone form; 6'-beta-hydroxy-methyl-simvastatin-acid form; 6'-beta-hydroxy simvastatin acid; 6'-exomethylene-lovastatin-acid form; 6'-exomethylene-lovastatin lactone form; 6-hydroxy-fluvastatin; 6-hydroxy-fluvastatin-glucuronide; 7-alpha-OH-gliclazide; 7-beta-OH-gliclazide; 7-beta-OH-gliclazide-glucuronide; 7-hydroxy-3-alpha-iso-pravastatin; acetaminophen/paracetamol; Acetaminophen glucuronide; acetaminophen-glutathione-conjugate; AM19 (cyclosporine); AM1A4N (cyclosporine); AM1Ac (cyclosporine); AM1A (cyclosporine); AM1AL (cyclosporine); AM1c4N9 (cyclosporine); AM1c9 (cyclosporine); AM1c (cyclosporine); AM1c-glucuronide (cyclosporine); AM1 (cyclosporine); AM4N9 (cyclosporine); AM4N (cyclosporine); AM9 (cyclosporine); atorvastatin-acid; atorvastatin-lactone; R-carboxy ibuprofen; S-carboxy ibuprofen; S-carboxy ibuprofen glucuronide; carboxy-gliclazide; cerivastatin; cerivastatin-M1; cerivastatin-M23; cerivastatin-M24; cyclosporine; cyclosporine-sulphate; cysteine-conjugate-acetaminophen; deoxy-fluvastatin-dinor; N-desisopropyl-fluvastatin; dehydro-gliclazide; 31-O-Desmethyl,19-Hydroxy,37, 39-Epoxy-tacrolimus; fluvastatin; des-isopropyl-dihydro-fluvastatin-tetranor; des-isopropyl-dihydro-fluvastatin-tetranor-glucuronide; glucuronide-conjugate of 3-methoxy-acetaminophen; Gliclazide; glucuronide-thiomethyl-acetaminophen conjugate; ibuprofen-R; ibuprofen-S; ibuprofen acyl glucuronide; 3'-hydroxy-iso-delta-4',5'-hydroxy acid form of lovastatin; Losartan-E3174/ losartan-M6; Losartan; Losartan-N1-glucuronide; Losartan-M1; Losartan-M2; Losartan-M4 (glucuronide derivative); Losartan-M5; Losartan-N2-glucuronide / Losartan-M7; lovastatin lactone form; Midazolam; Midazolam-glucuronide; acetaminophen-mercapturate-conjugate/N-acetyl-cysteine-acetaminophen; Methyl-hydroxy-gliclazide; N-desmethyl-rosuvastatin; acid metabolite of nifedipine; lactone form of nifedipine; Nitropyridine metabolite of nifedipine; hydroxy metabolite of nifedipine; oxypurinol-1-riboside; oxypurinol-7-riboside; des-isoproylpropionic-acid-fluvastatin; pitavastatin; pitavastatin-lactone; pitavastatin-M3; pravastatin glucuronide; rosuvastatin; rosuvastatin-5S-lactone; sulphate-conjugate-3-methoxy-acetaminophen; simvastatin lactone form; simvastatin dihydroxy acid form; sulphate-conjugate of thiomethyl-acetaminophen; sulphate-conjugate-acetaminophen; Tacrolimus; taurine conjugate of S-ibuprofen; threo-isomer of fluvastain; trans-lactone-fluvastatin; Torasemide; Torasemide-M1; Torasemide-M3; Torasemide-M5; triol metabolite of pravastatin.

Boundary reactions, extracellular, closed by default: thiomethyl-sulphoxide-acetaminophen-glucuronide; thiomethyl-sulphoxide-acetaminophen-sulphate; 1-alpha,25-dihydroxyvitamin D2; 1,2-diacylglycerol-chylomicron pool; fatty acid-chylomicron pool; 1-acylglycerol-chylomicron pool; 1,2-diacylglycerol-VLDL pool; fatty acid-VLDL pool; 1-acylglycerol-VLDL pool; fatty acid-uptake pool; (11Z,14Z)-eicosadienoic acid; (13Z)-octadecenoic acid; (7Z)-octadecenoic acid; (7Z)-tetradecenoic acid; 10,13,16,19-docosatetraenoic acid; 7-palmitoleic acid; 9-heptadecylenic acid; nonadecylic acid; tridecylic acid; ximenic acid; bile-PC pool; carbonate; 20-hydroxy-arachidonate; N-formyl-L-glutamate; dehydrocholic acid; omega-muricholic acid; taurohyocholic acid; glycohyocholic acid; glycohyodeoxycholic acid; glycodehydrocholic acid; hyocholic acid; tauro-omega-muricholic acid; taurodehydrocholic acid; tauro-hyodeoxycholic acid.